Valine, leucine, and isoleucine metabolism in an organism or community that the file does not name
Subsystem of SRR9206046.asm1 (Gibbons-Lab/2021_microbiome_course_data), a genome-scale metabolic model of an organism or community that the file does not name. It holds 20 reactions and 15 genes.
The model file names no subsystems; reactions are grouped by the subsystem or pathway that their identifiers have in BiGG, VMH, KEGG or MetaCyc, so a group may be only a fragment of its pathway.

1. Dihydroxy-acid dehydratase (2,3-dihydroxy-3-methylbutanoate) (DHAD1), EC 4.2.1.9
   (R)-2,3-Dihydroxy-3-methylbutanoate -> 3-Methyl-2-oxobutanoate + H2O  (cytosol)
   Genes: k141_19_31

2. 2-isopropylmalate synthase (IPPS), EC 2.3.3.13
   3-Methyl-2-oxobutanoate + Acetyl-CoA + H2O -> 3-Carboxy-3-hydroxy-4-methylpentanoate + CoA + H+  (cytosol)
   Genes: k141_19_24 or k141_19_27

3. 2-isopropylmalate hydratase (IPPMIb), EC 4.2.1.33
   2-Isopropylmaleate + H2O <-> 3-Carboxy-3-hydroxy-4-methylpentanoate  (cytosol)
   Genes: k141_19_25 or k141_19_26 or (k141_19_25 and k141_19_26)

4. Valine transaminase (VALTA), EC 2.6.1.42, 2.6.1.6
   2-Oxoglutarate + L-Valine <-> 3-Methyl-2-oxobutanoate + L-Glutamate  (cytosol)
   Genes: k141_32_52 or k141_35_102

5. Valine-pyruvate aminotransferase (VPAMTr), EC 2.6.1.66
   3-Methyl-2-oxobutanoate + L-Alanine <-> Pyruvate + L-Valine  (cytosol)
   Genes: k141_0_66

6. 2-aceto-2-hydroxybutanoate synthase (ACHBS), EC 2.2.1.6
   2-Oxobutanoate + H+ + Pyruvate -> (S)-2-Aceto-2-hydroxybutanoate + CO2  (cytosol)
   Genes: k141_19_32

7. Ketol-acid reductoisomerase (2-Acetolactate) (KARA2), EC 1.1.1.86
   (S)-2-Aceto-2-hydroxybutanoate + H+ + NADPH <-> (R)-2,3-Dihydroxy-3-methylpentanoate + NADP+  (cytosol)
   Genes: k141_19_34

8. Dihydroxy-acid dehydratase (2,3-dihydroxy-3-methylpentanoate) (DHAD2), EC 4.2.1.9
   (R)-2,3-Dihydroxy-3-methylpentanoate -> (S)-3-Methyl-2-oxopentanoate + H2O  (cytosol)
   Genes: k141_19_31

9. Isoleucine transaminase (ILETA), EC 2.6.1.42
   2-Oxoglutarate + L-Isoleucine <-> (S)-3-Methyl-2-oxopentanoate + L-Glutamate  (cytosol)
   Genes: k141_32_52

10. Leucine transaminase (LEUTA), EC 2.6.1.42, 2.6.1.6, 2.6.1.67
   2-Oxoglutarate + L-Leucine <-> 4-Methyl-2-oxopentanoate + L-Glutamate  (cytosol)
   Genes: k141_32_52

11. Acetolactate synthase (ACLS), EC 2.2.1.6
   H+ + 2 Pyruvate -> (S)-2-Acetolactate + CO2  (cytosol)
   Genes: k141_19_32

12. Ketol-acid reductoisomerase (2,3-dihydroxy-3-methylbutanoate) (KARA1), EC 1.1.1.383, 1.1.1.86
   (R)-2,3-Dihydroxy-3-methylbutanoate + NADP+ <-> (S)-2-Acetolactate + H+ + NADPH  (cytosol)
   Genes: k141_19_34

13. IBHH
   2 methylbutyraldehyde + NADH <-> H+ + Isobutanol + NAD+  (cytosol)
   Genes: k141_0_136 or k141_63_27

14. 3-isopropylmalate dehydrogenase (IPMD), EC 1.1.1.85
   3-Carboxy-2-hydroxy-4-methylpentanoate + NAD+ -> 3-Carboxy-4-methyl-2-oxopentanoate + H+ + NADH  (cytosol)
   Genes: k141_19_28

15. 2-Oxo-4-methyl-3-carboxypentanoate decarboxylation (OMCDC), EC 1.1.1.85
   3-Carboxy-4-methyl-2-oxopentanoate + H+ -> 4-Methyl-2-oxopentanoate + CO2  (cytosol)
   Genes: k141_19_28 or k141_32_52 (can also be spontaneous)

16. 3-isopropylmalate dehydratase (IPPMIa), EC 4.2.1.33
   3-Carboxy-2-hydroxy-4-methylpentanoate <-> 2-Isopropylmaleate + H2O  (cytosol)
   Genes: k141_19_25 or k141_19_26 or (k141_19_25 and k141_19_26)

17. MB2CFO
   FAD + 2-methylbutanoyl-CoA -> Trans-2-Methylbut-2-enoyl-CoA + FADH2 + 4 H+  (cytosol)
   Genes: k141_35_154

18. Methylmalonate semialdehyde dehydrogenase (MMSAD1), EC 1.2.1.27
   2-Methyl-3-oxopropanoate + CoA + NAD+ -> CO2 + NADH + Propanoyl-CoA  (cytosol)

19. L-threonine deaminase (THRD_L), EC 4.3.1.19
   L-Threonine -> 2-Oxobutanoate + Ammonium  (cytosol)
   Genes: k141_0_64 or k141_19_32

20. Isoleucine biosynthesi step i (ilvg)
   2-Oxobutanoate + Hydroxy ethyl Thiamin diphosphate -> (S)-2-Aceto-2-hydroxybutanoate + Thiamine diphosphate  (cytosol)
   Genes: k141_19_32